Rectum.out.p_ctg.gfa.seq.fa.len.circular.fa.160 (ParkinsonLab/ChickenGIT_modeling): L-lysine biosynthesis I
Organism: an organism or community that the file does not name
7 reactions and 4 genes.

- ATP + L-Aspartate <-> ADP + 4-Phospho-L-aspartate in the cytosol. ATP:L-aspartate 4-phosphotransferase (EC 2.7.2.4), no gene assigned. KEGG R00480; MetaNetX MNXR96085.
- Phosphate + NADP + L-Aspartate4-semialdehyde <-> H+ + NADPH + 4-Phospho-L-aspartate in the cytosol. L-Aspartate-4-semialdehyde:NADP+ oxidoreductase (phosphorylating) (EC 1.2.1.11), encoded by Rectum_out_p_ctg_gfa_seq_fa_len_circular_1024675_1025640. KEGG R02291; MetaNetX MNXR96039.
- Pyruvate + L-Aspartate4-semialdehyde -> H2O + H+ + (2S,4S)-4-Hydroxy-2,3,4,5-tetrahydrodipicolinate in the cytosol. L-Aspartate-4-semialdehyde hydro-lyase (adding pyruvate and cyclizing) (EC 4.3.3.7, 4.2.1.52), encoded by Rectum_out_p_ctg_gfa_seq_fa_len_circular_492305_491439.
- H+ + NADH + (2S,4S)-4-Hydroxy-2,3,4,5-tetrahydrodipicolinate -> H2O + NAD + tetrahydrodipicolinate in the cytosol. 2,3,4,5-Tetrahydrodipicolinate:NAD+ oxidoreductase (EC 1.17.1.8, 1.3.1.26), encoded by Rectum_out_p_ctg_gfa_seq_fa_len_circular_491427_490705.
- H+ + NADPH + (2S,4S)-4-Hydroxy-2,3,4,5-tetrahydrodipicolinate -> H2O + NADP + tetrahydrodipicolinate in the cytosol. 2,3,4,5-Tetrahydrodipicolinate:NADP+ oxidoreductase (EC 1.17.1.8, 1.3.1.26), encoded by Rectum_out_p_ctg_gfa_seq_fa_len_circular_491427_490705.
- LL-2,6-Diaminopimelate <-> meso-2,6-Diaminopimelate in the cytosol. LL-2,6-Diaminoheptanedioate 2-epimerase (EC 5.1.1.7), encoded by Rectum_out_p_ctg_gfa_seq_fa_len_circular_1528441_1527608. KEGG R02735; MetaNetX MNXR97143.
- H+ + meso-2,6-Diaminopimelate -> CO2 + L-Lysine in the cytosol. meso-2,6-diaminoheptanedioate carboxy-lyase (L-lysine-forming) (EC 4.1.1.20), no gene assigned. KEGG R00451; MetaNetX MNXR97141.